A KEGG organism pathway
Organism: Hyaena hyaena (striped hyena) (Eukaryotes > Animals > Mammals > Carnivora) (part 2 of 14)
The steps and any description are KEGG's general ones. This genome's genes are matched to them by orthology.

[Reaction sequence 5]
9. (GlcNAc)2 (Man)6 (PP-Dol)1 <=> (GlcNAc)2 (Man)7 (PP-Dol)1. Dolichyl phosphate D-mannose + G10595 <=> Dolichyl phosphate + G10596 (R06259, EC 2.4.1.259). Catalysed by alpha-1,2-mannosyltransferase: ALG9 (120229891).
10. (GlcNAc)2 (Man)7 (PP-Dol)1 <=> (GlcNAc)2 (Man)8 (PP-Dol)1. Dolichyl phosphate D-mannose + G10596 <=> Dolichyl phosphate + G10597 (R06260, EC 2.4.1.260). Catalysed by alpha-1,6-mannosyltransferase: ALG12 (120233734).
11. (GlcNAc)2 (Man)8 (PP-Dol)1 <=> (GlcNAc)2 (Man)9 (PP-Dol)1. Dolichyl phosphate D-mannose + G10597 <=> Dolichyl phosphate + G00007 (R06261, EC 2.4.1.261). Catalysed by alpha-1,2-mannosyltransferase: ALG9.
12. From the substrate of step 1: Dolichyl phosphate <=> Dolichyl beta-D-glucosyl phosphate. UDP-glucose + Dolichyl phosphate <=> UDP + Dolichyl beta-D-glucosyl phosphate (R01005, EC 2.4.1.117). Catalysed by dolichyl-phosphate beta-glucosyltransferase: ALG5 (120246204).
13. Dolichyl beta-D-glucosyl phosphate + (GlcNAc)2 (Man)9 (PP-Dol)1 <=> (Glc)1 (GlcNAc)2 (Man)9 (PP-Dol)1. Dolichyl D-glucosyl phosphate + G00007 <=> Dolichyl phosphate + G10598 (R06262, EC 2.4.1.267). Catalysed by alpha-1,3-glucosyltransferase: ALG6 (120232614).
14. (Glc)1 (GlcNAc)2 (Man)9 (PP-Dol)1 <=> (Glc)2 (GlcNAc)2 (Man)9 (PP-Dol)1. Dolichyl D-glucosyl phosphate + G10598 <=> Dolichyl phosphate + G10599 (R06263, EC 2.4.1.265). Catalysed by alpha-1,3-glucosyltransferase: ALG8 (120229635).
15. (Glc)2 (GlcNAc)2 (Man)9 (PP-Dol)1 <=> (Glc)3 (GlcNAc)2 (Man)9 (PP-Dol)1. Dolichyl D-glucosyl phosphate + G10599 <=> Dolichyl phosphate + G00008 (R06264, EC 2.4.1.256). Catalysed by alpha-1,2-glucosyltransferase: 120226246.

[Reaction sequence 6]
1. Acetyl-CoA + Oxaloacetate <=> Citrate. Citrate + CoA <=> Acetyl-CoA + H2O + Oxaloacetate (R00351, EC 2.3.3.1). Catalysed by citrate synthase: CS (120219937).
2. Citrate <=> Isocitrate. Citrate <=> cis-Aconitate + H2O (R01325, EC 4.2.1.3). Catalysed by aconitate hydratase: ACO2 (120233598), ACO1 (120241720). Then: Isocitrate <=> cis-Aconitate + H2O (R01900, EC 4.2.1.3). Catalysed by aconitate hydratase: ACO2, ACO1. Alternatively: Citrate <=> Isocitrate (R01324, EC 4.2.1.3). Catalysed by aconitate hydratase: ACO2, ACO1.
3. Isocitrate <=> 2-Oxoglutarate. Isocitrate + NADP+ <=> Oxalosuccinate + NADPH + H+ (R01899, EC 1.1.1.42). Catalysed by isocitrate dehydrogenase: IDH2 (120220350), IDH1 (120237374). Then: Oxalosuccinate <=> 2-Oxoglutarate + CO2 (R00268, EC 1.1.1.42). Catalysed by isocitrate dehydrogenase: IDH2, IDH1. Alternatively: Isocitrate + NADP+ <=> 2-Oxoglutarate + CO2 + NADPH + H+ (R00267, EC 1.1.1.42). Catalysed by isocitrate dehydrogenase: IDH2, IDH1. Alternatively: Isocitrate + NAD+ <=> 2-Oxoglutarate + CO2 + NADH + H+ (R00709, EC 1.1.1.41). Catalysed by isocitrate dehydrogenase (NAD+): IDH3A (120219873), IDH3G (120221721), IDH3B (120225950), 120245993.
4. 2-Oxoglutarate + Enzyme N6-(lipoyl)lysine => [Dihydrolipoyllysine-residue succinyltransferase] S-succinyldihydrolipoyllysine. 2-Oxoglutarate + Thiamin diphosphate <=> 3-Carboxy-1-hydroxypropyl-ThPP + CO2 (R00621, EC 1.2.4.2). Catalysed by 2-oxoglutarate dehydrogenase E1 component: OGDHL (120232823), OGDH (120238926). Then: 3-Carboxy-1-hydroxypropyl-ThPP + Enzyme N6-(lipoyl)lysine <=> [Dihydrolipoyllysine-residue succinyltransferase] S-succinyldihydrolipoyllysine + Thiamin diphosphate (R03316, EC 1.2.4.2). Catalysed by 2-oxoglutarate dehydrogenase E1 component: OGDHL, OGDH. Alternatively: 2-Oxoglutarate + Enzyme N6-(lipoyl)lysine <=> [Dihydrolipoyllysine-residue succinyltransferase] S-succinyldihydrolipoyllysine + CO2 (R01700, EC 1.2.4.2). Catalysed by 2-oxoglutarate dehydrogenase E1 component: OGDHL, OGDH.
5. [Dihydrolipoyllysine-residue succinyltransferase] S-succinyldihydrolipoyllysine => Succinyl-CoA + Enzyme N6-(dihydrolipoyl)lysine. Succinyl-CoA + Enzyme N6-(dihydrolipoyl)lysine <=> CoA + [Dihydrolipoyllysine-residue succinyltransferase] S-succinyldihydrolipoyllysine (R02570, EC 2.3.1.61). Catalysed by 2-oxoglutarate dehydrogenase E2 component (dihydrolipoamide succinyltransferase): DLST (120231941).
6. Enzyme N6-(dihydrolipoyl)lysine <=> Enzyme N6-(lipoyl)lysine. Enzyme N6-(dihydrolipoyl)lysine + NAD+ <=> Enzyme N6-(lipoyl)lysine + NADH + H+ (R07618, EC 1.8.1.4). Catalysed by dihydrolipoyl dehydrogenase: DLD (120241859).
7. Succinyl-CoA <=> Succinate. GTP + Succinate + CoA <=> GDP + Orthophosphate + Succinyl-CoA (R00432, EC 6.2.1.4). Catalysed by succinyl-CoA synthetase alpha subunit: SUCLG1 (120220504); succinyl-CoA synthetase beta subunit: SUCLA2 (120220842), SUCLG2 (120242886). Alternatively: ITP + Succinate + CoA <=> IDP + Orthophosphate + Succinyl-CoA (R00727, EC 6.2.1.4). Catalysed by succinyl-CoA synthetase alpha subunit: SUCLG1; succinyl-CoA synthetase beta subunit: SUCLA2, SUCLG2.
8. Succinate <=> Fumarate. Quinone + Succinate <=> Hydroquinone + Fumarate (R02164, EC 1.3.5.1). Catalysed by succinate dehydrogenase (ubiquinone) flavoprotein subunit: SDHA (120235617); succinate dehydrogenase (ubiquinone) iron-sulfur subunit: SDHB (120229786); succinate dehydrogenase (ubiquinone) cytochrome b560 subunit: SDHC (120241373); succinate dehydrogenase (ubiquinone) membrane anchor subunit: SDHD (120229885).
9. Fumarate <=> (S)-Malate. (S)-Malate <=> Fumarate + H2O (R01082, EC 4.2.1.2). Catalysed by fumarate hydratase, class II: FH (120224706).
10. (S)-Malate <=> Oxaloacetate. (S)-Malate + NAD+ <=> Oxaloacetate + NADH + H+ (R00342, EC 1.1.1.37). Catalysed by malate dehydrogenase: MDH1 (120239064); malate dehydrogenase: MDH2 (120239292).

[Reaction sequence 7]
1. beta-D-Glucose 6-phosphate <=> D-Glucono-1,5-lactone 6-phosphate. beta-D-Glucose 6-phosphate + NADP+ <=> D-Glucono-1,5-lactone 6-phosphate + NADPH + H+ (R02736, EC 1.1.1.363, 1.1.1.49). Catalysed by glucose-6-phosphate 1-dehydrogenase: G6PD (120226626); hexose-6-phosphate dehydrogenase: H6PD (120233658). Alternatively: beta-D-Glucose 6-phosphate + NAD+ <=> D-Glucono-1,5-lactone 6-phosphate + NADH + H+ (R10907, EC 1.1.1.363). Catalysed by glucose-6-phosphate 1-dehydrogenase: G6PD.
2. D-Glucono-1,5-lactone 6-phosphate <=> 6-Phospho-D-gluconate. D-Glucono-1,5-lactone 6-phosphate + H2O <=> 6-Phospho-D-gluconate (R02035, EC 3.1.1.31). Catalysed by 6-phosphogluconolactonase: PGLS (120239167); hexose-6-phosphate dehydrogenase: H6PD.
3. 6-Phospho-D-gluconate <=> D-Ribulose 5-phosphate. 6-Phospho-D-gluconate + NADP+ <=> D-Ribulose 5-phosphate + CO2 + NADPH + H+ (R01528, EC 1.1.1.44). Catalysed by 6-phosphogluconate dehydrogenase: PGD (120233645). Alternatively: 6-Phospho-D-gluconate + NAD+ <=> D-Ribulose 5-phosphate + CO2 + NADH + H+ (R10221, EC 1.1.1.343). Catalysed by 6-phosphogluconate dehydrogenase: PGD.
4. D-Ribulose 5-phosphate <=> D-Xylulose 5-phosphate (R01529, EC 5.1.3.1). Catalysed by ribulose-phosphate 3-epimerase: RPE (120243749).
5. From the product of step 3: D-Ribulose 5-phosphate <=> D-Ribose 5-phosphate. D-Ribose 5-phosphate <=> D-Ribulose 5-phosphate (R01056, EC 5.3.1.6). Catalysed by ribose 5-phosphate isomerase A: RPIA (120245553).
6. D-Ribose 5-phosphate + D-Xylulose 5-phosphate <=> Sedoheptulose 7-phosphate + D-Glyceraldehyde 3-phosphate. Sedoheptulose 7-phosphate + D-Glyceraldehyde 3-phosphate <=> D-Ribose 5-phosphate + D-Xylulose 5-phosphate (R01641, EC 2.2.1.1). Catalysed by transketolase: TKTL1 (120221700), TKT (120239410), TKTL2 (120239982).
7. Sedoheptulose 7-phosphate + D-Glyceraldehyde 3-phosphate <=> D-Erythrose 4-phosphate + D-Fructose 6-phosphate (R08575, EC 2.2.1.2). Catalysed by transaldolase: TALDO1 (120223415).
8. D-Erythrose 4-phosphate + D-Xylulose 5-phosphate <=> D-Fructose 6-phosphate + D-Glyceraldehyde 3-phosphate. D-Fructose 6-phosphate + D-Glyceraldehyde 3-phosphate <=> D-Erythrose 4-phosphate + D-Xylulose 5-phosphate (R01067, EC 2.2.1.1). Catalysed by transketolase: TKTL1, TKT, TKTL2.
9. D-Fructose 6-phosphate <=> alpha-D-Glucose 6-phosphate. alpha-D-Glucose 6-phosphate <=> D-Fructose 6-phosphate (R13199, EC 5.3.1.9). Catalysed by glucose-6-phosphate isomerase: GPI (120231735).
10. alpha-D-Glucose 6-phosphate <=> beta-D-Glucose 6-phosphate (R02739, EC 5.3.1.9). Catalysed by glucose-6-phosphate isomerase: GPI.

[Reaction sequence 8]
1. alpha-D-Glucose <=> alpha-D-Glucose 6-phosphate. ATP + alpha-D-Glucose <=> ADP + alpha-D-Glucose 6-phosphate (R01786, EC 2.7.1.1, 2.7.1.2). Catalysed by hexokinase: HK1 (120232483), HKDC1 (120232497), HK3 (120236784), HK2 (120237003); glucokinase: GCK (120238910). Alternatively: alpha-D-Glucose + ADP <=> alpha-D-Glucose 6-phosphate + AMP (R09085, EC 2.7.1.147). Catalysed by ADP-dependent glucokinase: ADPGK (120235493).
2. alpha-D-Glucose 6-phosphate <=> D-Fructose 6-phosphate. Reaction R13199 (GPI), as in step 9 of reaction sequence 7.
3. D-Fructose 6-phosphate <=> D-Fructose 1,6-bisphosphate. ATP + D-Fructose 6-phosphate <=> ADP + D-Fructose 1,6-bisphosphate (R00756, EC 2.7.1.11). Catalysed by 6-phosphofructokinase 1: 120237190, PFKM (120239025), PFKL (120240657).
4. D-Fructose 1,6-bisphosphate <=> Glycerone phosphate + D-Glyceraldehyde 3-phosphate (R01068, EC 4.1.2.13). Catalysed by fructose-bisphosphate aldolase, class I: ALDOB (120227449), ALDOA (120242224), ALDOC (120245415).
5. Glycerone phosphate <=> D-Glyceraldehyde 3-phosphate. D-Glyceraldehyde 3-phosphate <=> Glycerone phosphate (R01015, EC 5.3.1.1). Catalysed by triosephosphate isomerase (TIM): TPI1 (120220437).
6. D-Glyceraldehyde 3-phosphate <=> 3-Phospho-D-glyceroyl phosphate. D-Glyceraldehyde 3-phosphate + Orthophosphate + NAD+ <=> 3-Phospho-D-glyceroyl phosphate + NADH + H+ (R01061, EC 1.2.1.12). Catalysed by glyceraldehyde 3-phosphate dehydrogenase (phosphorylating): GAPDH (120221149); glyceraldehyde-3-phosphate dehydrogenase (phosphorylating), spermatogenic: GAPDHS (120243486).
7. 3-Phospho-D-glyceroyl phosphate <=> 3-Phospho-D-glycerate. ATP + 3-Phospho-D-glycerate <=> ADP + 3-Phospho-D-glyceroyl phosphate (R01512, EC 2.7.2.3). Catalysed by phosphoglycerate kinase: PGK1 (120224157), PGK2 (120224641).
8. 3-Phospho-D-glycerate <=> 2-Phospho-D-glycerate. 2-Phospho-D-glycerate <=> 3-Phospho-D-glycerate (R01518, EC 5.4.2.11). Catalysed by 2,3-bisphosphoglycerate-dependent phosphoglycerate mutase: PGAM1 (120230609), PGAM2 (120238896); bisphosphoglycerate/phosphoglycerate mutase: BPGM (120238873).
9. 2-Phospho-D-glycerate <=> Phosphoenolpyruvate. 2-Phospho-D-glycerate <=> Phosphoenolpyruvate + H2O (R00658, EC 4.2.1.11). Catalysed by enolase 1/2/3: ENO2 (120220447), ENO1 (120233614), ENO3 (120246889); enolase 4: ENO4 (120235168).
10. Phosphoenolpyruvate <=> Pyruvate. ATP + Pyruvate <=> ADP + Phosphoenolpyruvate (R00200, EC 2.7.1.40). Catalysed by pyruvate kinase: PKM (120235515); pyruvate kinase isozymes R/L: PKLR (120244657).

[Reaction sequence 9]
1. Dolichyl phosphate D-mannose + [Protein]-L-serine <=> (Man)1 (Ser/Thr)1. Dolichyl phosphate D-mannose + [Protein]-L-serine <=> Dolichyl phosphate + G13027 (R07620, EC 2.4.1.109). Catalysed by dolichyl-phosphate-mannose-protein mannosyltransferase: POMT1 (120230123), POMT2 (120231933).
2. (Man)1 (Ser/Thr)1 <=> (GlcNAc)1 (Man)1 (Ser/Thr)1. UDP-N-acetyl-D-glucosamine + G13027 <=> UDP + G13087 (R11407, EC 2.4.1.312). Catalysed by protein O-mannose beta-1,4-N-acetylglucosaminyltransferase: POMGNT2 (120243610).
3. (GlcNAc)1 (Man)1 (Ser/Thr)1 <=> O-mannose core M3. G13087 + UDP-N-acetyl-D-galactosamine <=> O-mannose core M3 + UDP (R12292, EC 2.4.1.313). Catalysed by beta-1,3-N-acetylgalactosaminyltransferase 2: B3GALNT2 (120241810).
4. O-mannose core M3 <=> Phospho-core M3. O-mannose core M3 + ATP <=> Phospho-core M3 + ADP (R12293, EC 2.7.1.183). Catalysed by glycoprotein-mannosyl O6-kinase: POMK (120234023).
5. New starting compound: CTP + D-Ribitol 5-phosphate <=> CDP-ribitol. CTP + D-Ribitol 5-phosphate <=> Diphosphate + CDP-ribitol (R02921, EC 2.7.7.40). Catalysed by D-ribitol-5-phosphate cytidylyltransferase: 120221991.
6. CDP-ribitol + Phospho-core M3 <=> (GalNAc)1 (GlcNAc)1 (Man)1 (Rib-ol)1 (P)2 (Ser/Thr)1. Phospho-core M3 + CDP-ribitol <=> G13093 + CMP (R12294, EC 2.7.8.-). Catalysed by fukutin: FKTN (120236820).
7. (GalNAc)1 (GlcNAc)1 (Man)1 (Rib-ol)1 (P)2 (Ser/Thr)1 <=> (GalNAc)1 (GlcNAc)1 (Man)1 (Rib-ol)2 (P)3 (Ser/Thr)1. G13093 + CDP-ribitol <=> G13094 + CMP (R12295, EC 2.7.8.-). Catalysed by fukutin-related protein: FKRP (120241054).
8. (GalNAc)1 (GlcNAc)1 (Man)1 (Rib-ol)2 (P)3 (Ser/Thr)1 <=> (GalNAc)1 (GlcNAc)1 (Man)1 (Rib-ol)2 (Xyl)1 (P)3 (Ser/Thr)1. UDP-D-xylose + G13094 <=> UDP + G13095 (R12244, EC 2.4.2.61). Catalysed by alpha-dystroglycan beta1,4-xylosyltransferase: RXYLT1 (120233157).
9. (GalNAc)1 (GlcNAc)1 (Man)1 (Rib-ol)2 (Xyl)1 (P)3 (Ser/Thr)1 <=> (GalNAc)1 (GlcA)1 (GlcNAc)1 (Man)1 (Rib-ol)2 (Xyl)1 (P)3 (Ser/Thr)1. G13095 + UDP-D-glucuronate <=> G13096 + UDP (R12296, EC 2.4.1.-). Catalysed by beta-1,4-glucuronyltransferase 1: B4GAT1 (120240097).
10. (GalNAc)1 (GlcA)1 (GlcNAc)1 (Man)1 (Rib-ol)2 (Xyl)1 (P)3 (Ser/Thr)1 <=> (GalNAc)1 (GlcA)1 (GlcNAc)1 (Man)1 (Rib-ol)2 (Xyl)2 (P)3 (Ser/Thr)1. G13096 + UDP-D-xylose <=> G13097 + UDP (R12297, EC 2.4.2.-). Catalysed by glycosyltransferase-like protein LARGE: LARGE2 (120228432), LARGE1 (120230732).
11. (GalNAc)1 (GlcA)1 (GlcNAc)1 (Man)1 (Rib-ol)2 (Xyl)2 (P)3 (Ser/Thr)1 <=> (GalNAc)1 (GlcA)2 (GlcNAc)1 (Man)1 (Rib-ol)2 (Xyl)2 (P)3 (Ser/Thr)1. G13097 + UDP-D-glucuronate <=> G13098 + UDP (R12298, EC 2.4.1.-). Catalysed by glycosyltransferase-like protein LARGE: LARGE2, LARGE1.

[Reaction sequence 10 (genes listed for only part of it)]
1. 5-Phospho-alpha-D-ribose 1-diphosphate + L-Glutamine <=> 5-Phosphoribosylamine. 5-Phosphoribosylamine + Diphosphate + L-Glutamate <=> L-Glutamine + 5-Phospho-alpha-D-ribose 1-diphosphate + H2O (R01072, EC 2.4.2.14). Catalysed by amidophosphoribosyltransferase: PPAT (120243045).
2. 5-Phosphoribosylamine <=> 5'-Phosphoribosylglycinamide. ATP + 5-Phosphoribosylamine + Glycine <=> ADP + Orthophosphate + 5'-Phosphoribosylglycinamide (R04144, EC 6.3.4.13). Catalysed by phosphoribosylamine--glycine ligase / phosphoribosylglycinamide formyltransferase / phosphoribosylformylglycinamidine cyclo-ligase: GART (120229609).
3. 5'-Phosphoribosylglycinamide <=> 5'-Phosphoribosyl-N-formylglycinamide. 10-Formyltetrahydrofolate + 5'-Phosphoribosylglycinamide <=> Tetrahydrofolate + 5'-Phosphoribosyl-N-formylglycinamide (R04325, EC 2.1.2.2). Catalysed by phosphoribosylamine--glycine ligase / phosphoribosylglycinamide formyltransferase / phosphoribosylformylglycinamidine cyclo-ligase: GART.
4. 5'-Phosphoribosyl-N-formylglycinamide <=> 2-(Formamido)-N1-(5'-phosphoribosyl)acetamidine. ATP + 5'-Phosphoribosyl-N-formylglycinamide + L-Glutamine + H2O <=> ADP + Orthophosphate + 2-(Formamido)-N1-(5'-phosphoribosyl)acetamidine + L-Glutamate (R04463, EC 6.3.5.3). Catalysed by phosphoribosylformylglycinamidine synthase: PFAS (120231409).
5. 2-(Formamido)-N1-(5'-phosphoribosyl)acetamidine <=> Aminoimidazole ribotide. ATP + 2-(Formamido)-N1-(5'-phosphoribosyl)acetamidine <=> ADP + Orthophosphate + Aminoimidazole ribotide (R04208, EC 6.3.3.1). Catalysed by phosphoribosylamine--glycine ligase / phosphoribosylglycinamide formyltransferase / phosphoribosylformylglycinamidine cyclo-ligase: GART.
6. Aminoimidazole ribotide <=> 5-Carboxyamino-1-(5-phospho-D-ribosyl)imidazole. Reaction R07404. No gene is listed for this step.
7. 5-Carboxyamino-1-(5-phospho-D-ribosyl)imidazole <=> 1-(5-Phospho-D-ribosyl)-5-amino-4-imidazolecarboxylate. Reaction R07405. No gene is listed for this step.
  Alternative to steps 6-7: Aminoimidazole ribotide <=> 1-(5-Phospho-D-ribosyl)-5-amino-4-imidazolecarboxylate. 1-(5-Phospho-D-ribosyl)-5-amino-4-imidazolecarboxylate <=> Aminoimidazole ribotide + CO2 (R04209, EC 4.1.1.21). Catalysed by phosphoribosylaminoimidazole carboxylase / phosphoribosylaminoimidazole-succinocarboxamide synthase: PAICS (120243038).
8. 1-(5-Phospho-D-ribosyl)-5-amino-4-imidazolecarboxylate <=> 1-(5'-Phosphoribosyl)-5-amino-4-(N-succinocarboxamide)-imidazole. ATP + 1-(5-Phospho-D-ribosyl)-5-amino-4-imidazolecarboxylate + L-Aspartate <=> ADP + Orthophosphate + 1-(5'-Phosphoribosyl)-5-amino-4-(N-succinocarboxamide)-imidazole (R04591, EC 6.3.2.6). Catalysed by phosphoribosylaminoimidazole carboxylase / phosphoribosylaminoimidazole-succinocarboxamide synthase: PAICS.
9. 1-(5'-Phosphoribosyl)-5-amino-4-(N-succinocarboxamide)-imidazole <=> 1-(5'-Phosphoribosyl)-5-amino-4-imidazolecarboxamide. 1-(5'-Phosphoribosyl)-5-amino-4-(N-succinocarboxamide)-imidazole <=> Fumarate + 1-(5'-Phosphoribosyl)-5-amino-4-imidazolecarboxamide (R04559, EC 4.3.2.2). Catalysed by adenylosuccinate lyase: ADSL (120234084).
10. 1-(5'-Phosphoribosyl)-5-amino-4-imidazolecarboxamide <=> 1-(5'-Phosphoribosyl)-5-formamido-4-imidazolecarboxamide. 10-Formyltetrahydrofolate + 1-(5'-Phosphoribosyl)-5-amino-4-imidazolecarboxamide <=> Tetrahydrofolate + 1-(5'-Phosphoribosyl)-5-formamido-4-imidazolecarboxamide (R04560, EC 2.1.2.3). Catalysed by phosphoribosylaminoimidazolecarboxamide formyltransferase / IMP cyclohydrolase: ATIC (120232428).
11. 1-(5'-Phosphoribosyl)-5-formamido-4-imidazolecarboxamide <=> IMP. IMP + H2O <=> 1-(5'-Phosphoribosyl)-5-formamido-4-imidazolecarboxamide (R01127, EC 3.5.4.10). Catalysed by phosphoribosylaminoimidazolecarboxamide formyltransferase / IMP cyclohydrolase: ATIC.

[Reaction sequence 11]
1. L-Lysine <=> N6-(L-1,3-Dicarboxypropyl)-L-lysine. N6-(L-1,3-Dicarboxypropyl)-L-lysine + NADP+ + H2O <=> L-Lysine + 2-Oxoglutarate + NADPH + H+ (R00716, EC 1.5.1.8). Catalysed by alpha-aminoadipic semialdehyde synthase: AASS (120236729).
2. N6-(L-1,3-Dicarboxypropyl)-L-lysine <=> L-2-Aminoadipate 6-semialdehyde. N6-(L-1,3-Dicarboxypropyl)-L-lysine + NAD+ + H2O <=> L-Glutamate + L-2-Aminoadipate 6-semialdehyde + NADH + H+ (R02313, EC 1.5.1.9). Catalysed by alpha-aminoadipic semialdehyde synthase: AASS.
3. L-2-Aminoadipate 6-semialdehyde <=> L-2-Aminoadipate. L-2-Aminoadipate 6-semialdehyde + NAD+ + H2O <=> L-2-Aminoadipate + NADH + H+ (R03102, EC 1.2.1.31). Catalysed by aldehyde dehydrogenase family 7 member A1: ALDH7A1 (120234735). Alternatively: L-2-Aminoadipate 6-semialdehyde + NADP+ + H2O <=> L-2-Aminoadipate + NADPH + H+ (R03103, EC 1.2.1.31). Catalysed by aldehyde dehydrogenase family 7 member A1: ALDH7A1.
4. L-2-Aminoadipate <=> 2-Oxoadipate. L-2-Aminoadipate + 2-Oxoglutarate <=> 2-Oxoadipate + L-Glutamate (R01939, EC 2.6.1.39). Catalysed by kynurenine/2-aminoadipate aminotransferase: AADAT (120221686).
5. 2-Oxoadipate + Enzyme N6-(lipoyl)lysine => [Dihydrolipoyllysine-residue succinyltransferase] S-glutaryldihydrolipoyllysine. 2-Oxoadipate + Enzyme N6-(lipoyl)lysine <=> [Dihydrolipoyllysine-residue succinyltransferase] S-glutaryldihydrolipoyllysine + CO2 (R01940, EC 1.2.4.-). Catalysed by 2-oxoadipate dehydrogenase E1 component: DHTKD1 (120241093). Alternatively: 2-Oxoadipate + Thiamin diphosphate <=> 4-Carboxy-1-hydroxybutyryl-ThPP + CO2 (R13166, EC 1.2.4.-). Catalysed by 2-oxoadipate dehydrogenase E1 component: DHTKD1. Then: 4-Carboxy-1-hydroxybutyryl-ThPP + Enzyme N6-(lipoyl)lysine <=> [Dihydrolipoyllysine-residue succinyltransferase] S-glutaryldihydrolipoyllysine + Thiamin diphosphate (R13167, EC 1.2.4.-). Catalysed by 2-oxoadipate dehydrogenase E1 component: DHTKD1.
6. [Dihydrolipoyllysine-residue succinyltransferase] S-glutaryldihydrolipoyllysine => Glutaryl-CoA. Glutaryl-CoA + Enzyme N6-(dihydrolipoyl)lysine <=> CoA + [Dihydrolipoyllysine-residue succinyltransferase] S-glutaryldihydrolipoyllysine (R02571, EC 2.3.1.61). Catalysed by 2-oxoglutarate dehydrogenase E2 component (dihydrolipoamide succinyltransferase): DLST.
  Alternative to steps 5-6: 2-Oxoadipate <=> Glutaryl-CoA. 2-Oxoadipate + CoA + NAD+ <=> Glutaryl-CoA + CO2 + NADH + H+ (R01933, EC 1.2.1.-). Catalysed by dihydrolipoyl dehydrogenase: DLD; 2-oxoglutarate dehydrogenase E2 component (dihydrolipoamide succinyltransferase): DLST; 2-oxoadipate dehydrogenase E1 component: DHTKD1.
7. New starting compound: Enzyme N6-(dihydrolipoyl)lysine <=> Enzyme N6-(lipoyl)lysine. Reaction R07618 (DLD), as in step 6 of reaction sequence 6.
8. From the product of step 6: Glutaryl-CoA <=> Crotonoyl-CoA. Glutaryl-CoA + Electron-transferring flavoprotein <=> Crotonoyl-CoA + Reduced electron-transferring flavoprotein + CO2 (R02488, EC 1.3.8.6). Catalysed by glutaryl-CoA dehydrogenase: GCDH (120245284).
9. Crotonoyl-CoA <=> (S)-3-Hydroxybutanoyl-CoA. Reaction R03026 (ECHS1, EHHADH, HADHA), as in step 26 of reaction sequence 2.
10. (S)-3-Hydroxybutanoyl-CoA <=> Acetoacetyl-CoA. Reaction R01975 (HADH, EHHADH), as in step 27 of reaction sequence 2.

[Reaction sequence 12 (genes listed for only part of it)]
1. L-Methionine <=> S-Adenosyl-L-methionine. Orthophosphate + Diphosphate + S-Adenosyl-L-methionine <=> ATP + L-Methionine + H2O (R00177, EC 2.5.1.6). Catalysed by S-adenosylmethionine synthetase: MAT2A (120220493), MAT2B (120224067), MAT1A (120237315).
2. S-Adenosyl-L-methionine <=> S-Adenosylmethioninamine. S-Adenosyl-L-methionine + H+ <=> S-Adenosylmethioninamine + CO2 (R00178, EC 4.1.1.50). Catalysed by S-adenosylmethionine decarboxylase: AMD1 (120245248).
3. S-Adenosylmethioninamine <=> 5'-Methylthioadenosine. S-Adenosylmethioninamine + Putrescine <=> 5'-Methylthioadenosine + Spermidine (R01920, EC 2.5.1.16). Catalysed by spermidine synthase: SRM (120233591).
4. 5'-Methylthioadenosine <=> 5-Methylthio-D-ribose. Reaction R01401. No gene is listed for this step.
5. 5-Methylthio-D-ribose <=> S-Methyl-5-thio-D-ribose 1-phosphate. Reaction R04143. No gene is listed for this step.
  Alternative to steps 4-5: 5'-Methylthioadenosine <=> S-Methyl-5-thio-D-ribose 1-phosphate. 5'-Methylthioadenosine + Orthophosphate <=> Adenine + S-Methyl-5-thio-D-ribose 1-phosphate (R01402, EC 2.4.2.28). Catalysed by 5'-methylthioadenosine phosphorylase: MTAP (120223231); purine-nucleoside/S-methyl-5'-thioadenosine phosphorylase / adenosine deaminase: LACC1 (120244800).
6. S-Methyl-5-thio-D-ribose 1-phosphate <=> S-Methyl-5-thio-D-ribulose 1-phosphate (R04420, EC 5.3.1.23). Catalysed by methylthioribose-1-phosphate isomerase: MRI1 (120245340).
7. S-Methyl-5-thio-D-ribulose 1-phosphate <=> 2,3-Diketo-5-methylthiopentyl-1-phosphate. S-Methyl-5-thio-D-ribulose 1-phosphate <=> 2,3-Diketo-5-methylthiopentyl-1-phosphate + H2O (R07392, EC 4.2.1.109). Catalysed by methylthioribulose-1-phosphate dehydratase: APIP (120232563).
8. 2,3-Diketo-5-methylthiopentyl-1-phosphate <=> 2-Hydroxy-3-keto-5-methylthiopentenyl-1-phosphate. Reaction R07393. No gene is listed for this step.
9. 2-Hydroxy-3-keto-5-methylthiopentenyl-1-phosphate <=> 1,2-Dihydroxy-5-(methylthio)pent-1-en-3-one. Reaction R07394. No gene is listed for this step.
  Alternative to steps 8-9: 2,3-Diketo-5-methylthiopentyl-1-phosphate <=> 1,2-Dihydroxy-5-(methylthio)pent-1-en-3-one. 2,3-Diketo-5-methylthiopentyl-1-phosphate + H2O <=> 1,2-Dihydroxy-5-(methylthio)pent-1-en-3-one + Orthophosphate (R07395, EC 3.1.3.77). Catalysed by enolase-phosphatase E1: ENOPH1 (120246455).
10. 1,2-Dihydroxy-5-(methylthio)pent-1-en-3-one <=> 4-Methylthio-2-oxobutanoic acid. 1,2-Dihydroxy-5-(methylthio)pent-1-en-3-one + Oxygen <=> 4-Methylthio-2-oxobutanoic acid + Formate (R07364, EC 1.13.11.54). Catalysed by 1,2-dihydroxy-3-keto-5-methylthiopentene dioxygenase: ADI1 (120248912).
11. 4-Methylthio-2-oxobutanoic acid <=> L-Methionine. 4-Methylthio-2-oxobutanoic acid + L-Glutamate <=> L-Methionine + 2-Oxoglutarate (R07396, EC 2.6.1.5). Catalysed by tyrosine aminotransferase: TAT (120223676).

[Reaction sequence 13]
1. L-Leucine <=> 4-Methyl-2-oxopentanoate. L-Leucine + 2-Oxoglutarate <=> 4-Methyl-2-oxopentanoate + L-Glutamate (R01090, EC 2.6.1.42). Catalysed by branched-chain amino acid aminotransferase: BCAT1 (120223534), BCAT2 (120243169).
2. 4-Methyl-2-oxopentanoate + Enzyme N6-(lipoyl)lysine => [Dihydrolipoyllysine-residue (2-methylpropanoyl)transferase] S-(3-methylbutanoyl)dihydrolipoyllysine. 4-Methyl-2-oxopentanoate + Thiamin diphosphate <=> 3-Methyl-1-hydroxybutyl-ThPP + CO2 (R07601, EC 1.2.4.4). Catalysed by 2-oxoisovalerate dehydrogenase E1 component subunit alpha: BCKDHA (120241149); 2-oxoisovalerate dehydrogenase E1 component subunit beta: BCKDHB (120223126). Then: 3-Methyl-1-hydroxybutyl-ThPP + Enzyme N6-(lipoyl)lysine <=> [Dihydrolipoyllysine-residue (2-methylpropanoyl)transferase] S-(3-methylbutanoyl)dihydrolipoyllysine + Thiamin diphosphate (R07602, EC 1.2.4.4). Catalysed by 2-oxoisovalerate dehydrogenase E1 component subunit alpha: BCKDHA; 2-oxoisovalerate dehydrogenase E1 component subunit beta: BCKDHB.
3. [Dihydrolipoyllysine-residue (2-methylpropanoyl)transferase] S-(3-methylbutanoyl)dihydrolipoyllysine <=> 3-Methylbutanoyl-CoA + Enzyme N6-(dihydrolipoyl)lysine. 3-Methylbutanoyl-CoA + Enzyme N6-(dihydrolipoyl)lysine <=> CoA + [Dihydrolipoyllysine-residue (2-methylpropanoyl)transferase] S-(3-methylbutanoyl)dihydrolipoyllysine (R04097, EC 2.3.1.168). Catalysed by 2-oxoisovalerate dehydrogenase E2 component (dihydrolipoyl transacylase): DBT (120229467).
4. Enzyme N6-(dihydrolipoyl)lysine <=> Enzyme N6-(lipoyl)lysine. Reaction R07618 (DLD), as in step 6 of reaction sequence 6.
5. From the product of step 3: 3-Methylbutanoyl-CoA <=> 3-Methylcrotonyl-CoA. 3-Methylbutanoyl-CoA + FAD <=> 3-Methylcrotonyl-CoA + FADH2 (R04095, EC 1.3.8.4, 1.3.8.7). Catalysed by acyl-CoA dehydrogenase: ACADM; isovaleryl-CoA dehydrogenase: IVD (120232272).
6. 3-Methylcrotonyl-CoA <=> 3-Methylglutaconyl-CoA. ATP + 3-Methylcrotonyl-CoA + HCO3- <=> ADP + Orthophosphate + 3-Methylglutaconyl-CoA (R04138, EC 6.4.1.4). Catalysed by 3-methylcrotonyl-CoA carboxylase alpha subunit: MCCC1 (120238550); 3-methylcrotonyl-CoA carboxylase beta subunit: MCCC2 (120247936).
7. 3-Methylglutaconyl-CoA <=> (S)-3-Hydroxy-3-methylglutaryl-CoA. (S)-3-Hydroxy-3-methylglutaryl-CoA <=> 3-Methylglutaconyl-CoA + H2O (R02085, EC 4.2.1.18). Catalysed by methylglutaconyl-CoA hydratase: AUH (120237971).
8. (S)-3-Hydroxy-3-methylglutaryl-CoA <=> Acetoacetate. (S)-3-Hydroxy-3-methylglutaryl-CoA <=> Acetyl-CoA + Acetoacetate (R01360, EC 4.1.3.4). Catalysed by hydroxymethylglutaryl-CoA lyase: HMGCL (120231310), HMGCLL1 (120239801).

[Reaction sequence 14]
1. 1-Phosphatidyl-D-myo-inositol <=> (GlcNAc)1 (Ino-P)1. UDP-N-acetyl-D-glucosamine + 1-Phosphatidyl-D-myo-inositol <=> UDP + G00143 (R05916, EC 2.4.1.198). Catalysed by phosphatidylinositol N-acetylglucosaminyltransferase subunit A: PIGA (120232897); phosphatidylinositol N-acetylglucosaminyltransferase subunit H: PIGH (120237409); phosphatidylinositol N-acetylglucosaminyltransferase subunit C: PIGC (120224195); phosphatidylinositol N-acetylglucosaminyltransferase subunit Q: PIGQ (120241537); phosphatidylinositol N-acetylglucosaminyltransferase subunit P: PIGP (120229163); dolichol phosphate-mannose biosynthesis regulatory protein: DPM2 (120230062); phosphatidylinositol N-acetylglucosaminyltransferase subunit Y: PIGY (120221174).
2. (GlcNAc)1 (Ino-P)1 <=> (GlcN)1 (Ino-P)1. G00143 + H2O <=> G00144 + Acetate (R05917, EC 3.5.1.89). Catalysed by N-acetylglucosaminylphosphatidylinositol deacetylase: PIGL (120228783).
3. (GlcN)1 (Ino-P)1 <=> (GlcN)1 (Ino(acyl)-P)1. G00144 + Palmitoyl-CoA <=> G00145 + CoA (R05918, EC 2.3.-.-). Catalysed by glucosaminylphosphatidylinositol acyltransferase: PIGW (120248127).
4. (GlcN)1 (Ino(acyl)-P)1 <=> (GlcN)1 (Ino(acyl)-P)1 (Man)1. Dolichyl phosphate D-mannose + G00145 <=> Dolichyl phosphate + G00146 (R05919, EC 2.4.1.-). Catalysed by GPI mannosyltransferase 1 subunit M: PIGM (120241344); GPI mannosyltransferase 1 subunit X: PIGX (120244392).
5. (GlcN)1 (Ino(acyl)-P)1 (Man)1 <=> (GlcN)1 (Ino(acyl)-P)1 (Man)2. G00146 + Dolichyl phosphate D-mannose <=> G13128 + Dolichyl phosphate (R12350, EC 2.4.1.-). Catalysed by GPI mannosyltransferase 2: PIGV (120232419).
6. (GlcN)1 (Ino(acyl)-P)1 (Man)2 <=> (GlcN)1 (Ino(acyl)-P)1 (Man)2 (EtN)1 (P)1. G13128 + Phosphatidylethanolamine <=> G00148 + 1,2-Diacyl-sn-glycerol (R12351, EC 2.7.-.-). Catalysed by GPI ethanolamine phosphate transferase 1: PIGN (120230784).
7. (GlcN)1 (Ino(acyl)-P)1 (Man)2 (EtN)1 (P)1 <=> (GlcN)1 (Ino(acyl)-P)1 (Man)3 (EtN)1 (P)1. Dolichyl phosphate D-mannose + G00148 <=> Dolichyl phosphate + G00149 (R05922, EC 2.4.1.-). Catalysed by GPI mannosyltransferase 3: PIGB (120219714).
8. (GlcN)1 (Ino(acyl)-P)1 (Man)3 (EtN)1 (P)1 <=> (GlcN)1 (Ino(acyl)-P)1 (Man)3 (EtN)2 (P)2. Phosphatidylethanolamine + G00149 <=> 1,2-Diacyl-sn-glycerol + G13044 (R08107, EC 2.7.-.-). Catalysed by GPI ethanolamine phosphate transferase 2/3 subunit F: PIGF (120241011); GPI ethanolamine phosphate transferase 3 subunit O: PIGO (120221297).
9. (GlcN)1 (Ino(acyl)-P)1 (Man)3 (EtN)2 (P)2 <=> (GlcN)1 (Ino(acyl)-P)1 (Man)3 (EtN)3 (P)3. Phosphatidylethanolamine + G13044 <=> 1,2-Diacyl-sn-glycerol + G13152 (R12702, EC 2.7.-.-). Catalysed by GPI ethanolamine phosphate transferase 2/3 subunit F: PIGF; ethanolamine phosphate transferase 2 subunit G: PIGG (120222513).

This pathway is Metabolic pathways - Hyaena hyaena (striped hyena).
KEGG pathway hhv01100
